EMBL GEMs Lactobacillus parabrevis ATCC 53295 RODS DW: Transport, Inner Membrane
Organism: Lactobacillus parabrevis ATCC 53295 RODS DW
76 reactions and 27 genes.
The model file names no subsystems; reactions are grouped by the subsystem or pathway that their identifiers have in BiGG, VMH, KEGG or MetaCyc, so a group may be only a fragment of its pathway.

- 1,2-Diacyl-sn-glycerol (didodecanoyl, n-C12:0) [periplasm] -> 1,2-Diacyl-sn-glycerol (didodecanoyl, n-C12:0) [cytosol]. 1,2 diacylglycerol transport via flipping (periplasm to cytoplasm, n-C12:0), no gene assigned.
- 1,2-Diacyl-sn-glycerol (ditetradecanoyl, n-C14:0) [periplasm] -> 1,2-Diacyl-sn-glycerol (ditetradecanoyl, n-C14:0) [cytosol]. 1,2 diacylglycerol transport via flipping (periplasm to cytoplasm, n-C14:0), no gene assigned.
- 1,2-Diacyl-sn-glycerol (ditetradec-7-enoyl, n-C14:1) [periplasm] -> 1,2-Diacyl-sn-glycerol (ditetradec-7-enoyl, n-C14:1) [cytosol]. 1,2 diacylglycerol transport via flipping (periplasm to cytoplasm, n-C14:1), no gene assigned.
- 1,2-Diacyl-sn-glycerol (dioctadecanoyl, n-C18:0) [periplasm] -> 1,2-Diacyl-sn-glycerol (dioctadecanoyl, n-C18:0) [cytosol]. 1,2 diacylglycerol transport via flipping (periplasm to cytoplasm, n-C18:0), no gene assigned.
- 1,2-Diacyl-sn-glycerol (dioctadec-11-enoyl, n-C18:1) [periplasm] -> 1,2-Diacyl-sn-glycerol (dioctadec-11-enoyl, n-C18:1) [cytosol]. 1,2 diacylglycerol transport via flipping (periplasm to cytoplasm, n-C18:1), no gene assigned.
- (R)-Propane-1,2-diol [periplasm] <-> (R)-Propane-1,2-diol [cytosol]. (R)-Propane-1,2-diol facilitated transport (periplasm), no gene assigned.
- 2-hexadecanoyl-sn-glycerol 3-phosphate [periplasm] -> 2-hexadecanoyl-sn-glycerol 3-phosphate [cytosol]. 2-Acyl-sn-glycero-3-phosphatidate (n-C16:0) transporter via facilitated diffusion (periplasm), no gene assigned.
- 2-Acyl-sn-glycero-3-phosphoethanolamine (n-C12:0) [periplasm] -> 2-Acyl-sn-glycero-3-phosphoethanolamine (n-C12:0) [cytosol]. 2-Acyl-sn-glycero-3-phosphoethanolamine (n-C12:0) transporter via facilitated diffusion (periplasm), no gene assigned.
- 2-Acyl-sn-glycero-3-phosphoethanolamine (n-C14:0) [periplasm] -> 2-Acyl-sn-glycero-3-phosphoethanolamine (n-C14:0) [cytosol]. 2-Acyl-sn-glycero-3-phosphoethanolamine (n-C14:0) transporter via facilitated diffusion (periplasm), no gene assigned.
- 2-Acyl-sn-glycero-3-phosphoethanolamine (n-C14:1) [periplasm] -> 2-Acyl-sn-glycero-3-phosphoethanolamine (n-C14:1) [cytosol]. 2-Acyl-sn-glycero-3-phosphoethanolamine (n-C14:1) transporter via facilitated diffusion (periplasm), no gene assigned.
- 2-Acyl-sn-glycero-3-phosphoethanolamine (n-C16:0) [periplasm] -> 2-Acyl-sn-glycero-3-phosphoethanolamine (n-C16:0) [cytosol]. 2-Acyl-sn-glycero-3-phosphoethanolamine (n-C16:0) transporter via facilitated diffusion (periplasm), no gene assigned.
- 2-Acyl-sn-glycero-3-phosphoethanolamine (n-C18:0) [periplasm] -> 2-Acyl-sn-glycero-3-phosphoethanolamine (n-C18:0) [cytosol]. 2-Acyl-sn-glycero-3-phosphoethanolamine (n-C18:0) transporter via facilitated diffusion (periplasm), no gene assigned.
- 2-Acyl-sn-glycero-3-phosphoethanolamine (n-C18:1) [periplasm] -> 2-Acyl-sn-glycero-3-phosphoethanolamine (n-C18:1) [cytosol]. 2-Acyl-sn-glycero-3-phosphoethanolamine (n-C18:1) transporter via facilitated diffusion (periplasm), no gene assigned.
- 2-Acyl-sn-glycero-3-phosphoglycerol (n-C14:0) [periplasm] -> 2-Acyl-sn-glycero-3-phosphoglycerol (n-C14:0) [cytosol]. 2-Acyl-sn-glycero-3-phosphoglycerol (n-C14:0) transporter via facilitated diffusion (periplasm), no gene assigned.
- 2-Acyl-sn-glycero-3-phosphoglycerol (n-C18:0) [periplasm] -> 2-Acyl-sn-glycero-3-phosphoglycerol (n-C18:0) [cytosol]. 2-Acyl-sn-glycero-3-phosphoglycerol (n-C18:0) transporter via facilitated diffusion (periplasm), no gene assigned.
- H+ [periplasm] + 4-Hydroxyphenylacetate [periplasm] -> H+ [cytosol] + 4-Hydroxyphenylacetate [cytosol]. 4 hydroxyphenylacetate transport in via proton symport periplasm, encoded by ACEPSU_RS09910.
- Adenine [periplasm] + H+ [periplasm] <-> Adenine [cytosol] + H+ [cytosol]. Adenine transport via proton symport (reversible) (periplasm), encoded by WP_020089374.1.
- Adenosine [periplasm] + H+ [periplasm] <-> Adenosine [cytosol] + H+ [cytosol]. Adenosine transport in via proton symport (periplasm), no gene assigned.
- Aminoimidazole-riboside [periplasm] <-> Aminoimidazole-riboside [cytosol]. Aminoimidazole riboside facilitated transport periplasm, no gene assigned.
- L-Alanine [periplasm] + H+ [periplasm] -> L-Alanine [cytosol] + H+ [cytosol]. L-alanine transport in via proton symport (periplasm), encoded by ACEPSU_RS01765.
- Allantoin [periplasm] + H+ [periplasm] <-> Allantoin [cytosol] + H+ [cytosol]. Allantoin transport in via proton symport (periplasm), encoded by allW.
- L-Arabinose [cytosol] + H+ [periplasm] -> H+ [cytosol] + L-Arabinose [periplasm]. L-arabinose transport via proton antiport (periplasm), encoded by WP_020088715.1 or WP_081624621.1.
- L-Asparagine [periplasm] + H+ [periplasm] <-> L-Asparagine [cytosol] + H+ [cytosol]. L-asparagine reversible transport via proton symport (periplasm), no gene assigned.
- L-Aspartate [periplasm] + H+ [periplasm] -> L-Aspartate [cytosol] + H+ [cytosol]. L-aspartate transport in via proton symport (periplasm), encoded by WP_020090380.1.
- Beta-Alanine [periplasm] + H+ [periplasm] -> Beta-Alanine [cytosol] + H+ [cytosol]. Beta-alanine transport in via proton symport (periplasm), encoded by ACEPSU_RS01765.
- H+ [periplasm] + Benzyl alcohol [periplasm] -> H+ [cytosol] + Benzyl alcohol [cytosol]. Benzyl alcohol transport in via proton symport (periplasm), no gene assigned.
- ATP [cytosol] + H2O [cytosol] + Calcium [periplasm] -> ADP [cytosol] + Calcium [cytosol] + H+ [cytosol] + Phosphate [cytosol]. Calcium transport via ABC system (periplasm) (EC 3.6.3.8), encoded by WP_020088451.1.
- L-Carnitine [periplasm] + H+ [periplasm] <-> L-Carnitine [cytosol] + H+ [cytosol]. L-carnitine outward transport (H+ antiport), no gene assigned.
- Gamma-butyrobetaine [cytosol] + L-Carnitine [periplasm] -> L-Carnitine [cytosol] + Gamma-butyrobetaine [periplasm]. Carnitine/butyrobetaine antiporter (periplasm), no gene assigned.
- ATP [cytosol] + L-Cysteine [cytosol] + H2O [cytosol] -> ADP [cytosol] + H+ [cytosol] + Phosphate [cytosol] + L-Cysteine [periplasm]. L-cysteine export via ABC system (cytoplasm to periplasm) (EC 3.6.3.21), encoded by WP_020089534.1 and cydC.
- D-Alanine [periplasm] + H+ [periplasm] -> D-Alanine [cytosol] + H+ [cytosol]. D-alanine transport in via proton symport (periplasm), encoded by ACEPSU_RS01765.
- H+ [periplasm] + Deoxyribose [periplasm] <-> H+ [cytosol] + Deoxyribose [cytosol]. Deoxy D ribose transport via proton symport periplasm, encoded by fucP.
- H+ [periplasm] + D-Serine [periplasm] -> H+ [cytosol] + D-Serine [cytosol]. D-serine transport in via proton symport (periplasm), encoded by ACEPSU_RS01765.
- GTP [cytosol] + H2O [cytosol] + Fe2+ [periplasm] -> Fe2+ [cytosol] + GDP [cytosol] + H+ [cytosol] + Phosphate [cytosol]. Iron (II) transport via ABC system (GTP) (periplasm), encoded by yihA.
- GTP [cytosol] + H2O [cytosol] + Fe3+ [periplasm] -> Fe3+ [cytosol] + GDP [cytosol] + H+ [cytosol] + Phosphate [cytosol]. Iron (III) transport via ABC system (GTP) (periplasm), encoded by yihA.
- D-Fructuronate [periplasm] + H+ [periplasm] <-> D-Fructuronate [cytosol] + H+ [cytosol]. D-fructuronate transport via proton symport, reversible (periplasm), encoded by ACEPSU_RS00830.
- D-Galactonate [periplasm] + H+ [periplasm] -> D-Galactonate [cytosol] + H+ [cytosol]. D-galactonate transport via proton symport (periplasm), encoded by WP_020088293.1.
- D-Gluconate [periplasm] + H+ [periplasm] <-> D-Gluconate [cytosol] + H+ [cytosol]. D-gluconate transport via proton symport, reversible (periplasm), encoded by ACEPSU_RS00830.
- L-Glutamate [periplasm] + H+ [periplasm] <-> L-Glutamate [cytosol] + H+ [cytosol]. L-glutamate transport via proton symport, reversible (periplasm), encoded by WP_020090380.1.
- Glycine [periplasm] + H+ [periplasm] -> Glycine [cytosol] + H+ [cytosol]. Glycine transport in via proton symport (periplasm), encoded by ACEPSU_RS01765.
- Guanine [periplasm] + H+ [periplasm] -> Guanine [cytosol] + H+ [cytosol]. Guanine transport in via proton symport (periplasm), encoded by WP_020090234.1.
- Guanine [periplasm] <-> Guanine [cytosol]. Guanine transport via diffusion (periplasm), no gene assigned.
- H2O [periplasm] <-> H2O [cytosol]. H2O transport via diffusion (periplasm), encoded by ACEPSU_RS02985 (can also be spontaneous).
- H+ [periplasm] + Hypoxanthine [periplasm] -> H+ [cytosol] + Hypoxanthine [cytosol]. Hypoxanthine transport in via proton symport (periplasm), encoded by WP_020090234.1.
- Hypoxanthine [periplasm] <-> Hypoxanthine [cytosol]. Hypoxanthine transport (periplasm), no gene assigned.
- ATP [cytosol] + H2O [cytosol] + 1,2-didodecanoyl-sn-glycerol 3-phosphate [cytosol] -> ADP [cytosol] + H+ [cytosol] + Phosphate [cytosol] + 1,2-didodecanoyl-sn-glycerol 3-phosphate [periplasm]. Phosphatidate transport via ABC system (n-C12:0, periplasm), encoded by WP_020088603.1 or WP_020088604.1 or WP_020090431.1.
- ATP [cytosol] + H2O [cytosol] + 1,2-ditetradecanoyl-sn-glycerol 3-phosphate [cytosol] -> ADP [cytosol] + H+ [cytosol] + Phosphate [cytosol] + 1,2-ditetradecanoyl-sn-glycerol 3-phosphate [periplasm]. Phosphatidate transport via ABC system (n-C14:0, periplasm), encoded by WP_020088603.1 or WP_020088604.1 or WP_020090431.1.
- ATP [cytosol] + H2O [cytosol] + 1,2-ditetradec-7-enoyl-sn-glycerol 3-phosphate [cytosol] -> ADP [cytosol] + H+ [cytosol] + Phosphate [cytosol] + 1,2-ditetradec-7-enoyl-sn-glycerol 3-phosphate [periplasm]. Phosphatidate transport via ABC system (n-C14:1, periplasm), encoded by WP_020088603.1 or WP_020088604.1 or WP_020090431.1.
- ATP [cytosol] + H2O [cytosol] + 1,2-dihexadecanoyl-sn-glycerol 3-phosphate [cytosol] -> ADP [cytosol] + H+ [cytosol] + Phosphate [cytosol] + 1,2-dihexadecanoyl-sn-glycerol 3-phosphate [periplasm]. Phosphatidate transport via ABC system (n-C16:0, periplasm), encoded by WP_020088603.1 or WP_020088604.1 or WP_020090431.1.
- ATP [cytosol] + H2O [cytosol] + 1,2-dioctadecanoyl-sn-glycerol 3-phosphate [cytosol] -> ADP [cytosol] + H+ [cytosol] + Phosphate [cytosol] + 1,2-dioctadecanoyl-sn-glycerol 3-phosphate [periplasm]. Phosphatidate transport via ABC system (n-C18:0, periplasm), encoded by WP_020088603.1 or WP_020088604.1 or WP_020090431.1.
- ATP [cytosol] + H2O [cytosol] + 1,2-dioctadec-11-enoyl-sn-glycerol 3-phosphate [cytosol] -> ADP [cytosol] + H+ [cytosol] + Phosphate [cytosol] + 1,2-dioctadec-11-enoyl-sn-glycerol 3-phosphate [periplasm]. Phosphatidate transport via ABC system (n-C18:1, periplasm), encoded by WP_020088603.1 or WP_020088604.1 or WP_020090431.1.
- ATP [cytosol] + H2O [cytosol] + Phosphatidylethanolamine (didodecanoyl, n-C12:0) [cytosol] -> ADP [cytosol] + H+ [cytosol] + Phosphate [cytosol] + Phosphatidylethanolamine (didodecanoyl, n-C12:0) [periplasm]. Phosphatidylethanolamine transport via ABC system (n-C12:0, periplasm), encoded by WP_020088603.1 or WP_020088604.1 or WP_020090431.1.
- ATP [cytosol] + H2O [cytosol] + Phosphatidylethanolamine (ditetradecanoyl, n-C14:0) [cytosol] -> ADP [cytosol] + H+ [cytosol] + Phosphate [cytosol] + Phosphatidylethanolamine (ditetradecanoyl, n-C14:0) [periplasm]. Phosphatidylethanolamine transport via ABC system (n-C14:0, periplasm), encoded by WP_020088603.1 or WP_020088604.1 or WP_020090431.1.
- ATP [cytosol] + H2O [cytosol] + Phosphatidylethanolamine (ditetradec-7-enoyl, n-C14:1) [cytosol] -> ADP [cytosol] + H+ [cytosol] + Phosphate [cytosol] + Phosphatidylethanolamine (ditetradec-7-enoyl, n-C14:1) [periplasm]. Phosphatidylethanolamine transport via ABC system (n-C14:1, periplasm), encoded by WP_020088603.1 or WP_020088604.1 or WP_020090431.1.
- ATP [cytosol] + H2O [cytosol] + Phosphatidylethanolamine (dihexadecanoyl, n-C16:0) [cytosol] -> ADP [cytosol] + H+ [cytosol] + Phosphate [cytosol] + Phosphatidylethanolamine (dihexadecanoyl, n-C16:0) [periplasm]. Phosphatidylethanolamine transport via ABC system (n-C16:0, periplasm), encoded by WP_020088603.1 or WP_020088604.1 or WP_020090431.1.
- ATP [cytosol] + H2O [cytosol] + Phosphatidylethanolamine (dioctadecanoyl, n-C18:0) [cytosol] -> ADP [cytosol] + H+ [cytosol] + Phosphate [cytosol] + Phosphatidylethanolamine (dioctadecanoyl, n-C18:0) [periplasm]. Phosphatidylethanolamine transport via ABC system (n-C18:0, periplasm), encoded by WP_020088603.1 or WP_020088604.1 or WP_020090431.1.
- ATP [cytosol] + H2O [cytosol] + Phosphatidylethanolamine (dioctadec-11-enoyl, n-C18:1) [cytosol] -> ADP [cytosol] + H+ [cytosol] + Phosphate [cytosol] + Phosphatidylethanolamine (dioctadec-11-enoyl, n-C18:1) [periplasm]. Phosphatidylethanolamine transport via ABC system (n-C18:1, periplasm), encoded by WP_020088603.1 or WP_020088604.1 or WP_020090431.1.
- ATP [cytosol] + H2O [cytosol] + Phosphatidylglycerophosphate (ditetradecanoyl, n-C14:0) [cytosol] -> ADP [cytosol] + H+ [cytosol] + Phosphate [cytosol] + Phosphatidylglycerophosphate (ditetradecanoyl, n-C14:0) [periplasm]. Phosphatidylglycerophosphate transport via ABC system (n-C14:0, periplasm), encoded by WP_020088603.1 or WP_020088604.1 or WP_020090431.1.
- ATP [cytosol] + H2O [cytosol] + Phosphatidylglycerophosphate (dioctadecanoyl, n-C18:0) [cytosol] -> ADP [cytosol] + H+ [cytosol] + Phosphate [cytosol] + Phosphatidylglycerophosphate (dioctadecanoyl, n-C18:0) [periplasm]. Phosphatidylglycerophosphate transport via ABC system (n-C18:0, periplasm), encoded by WP_020088603.1 or WP_020088604.1 or WP_020090431.1.
- ATP [cytosol] + H2O [cytosol] + Putrescine [periplasm] -> ADP [cytosol] + H+ [cytosol] + Phosphate [cytosol] + Putrescine [cytosol]. Putrescine transport via ABC system (periplasm) (EC 3.6.3.31), encoded by WP_020088940.1.
- Ornithine [cytosol] + Putrescine [periplasm] <-> Putrescine [cytosol] + Ornithine [periplasm]. Putrescine/ornithine antiporter (periplasm), no gene assigned.
- Ornithine [cytosol] + L-Arginine [periplasm] <-> L-Arginine [cytosol] + Ornithine [periplasm]. Arginine/ornithine antiporter (periplasm), no gene assigned.
- L-Arginine [cytosol] + H+ [periplasm] -> H+ [cytosol] + L-Arginine [periplasm]. L-arginine transport out via proton antiport (cytoplasm to periplasm), encoded by WP_020089909.1.
- H+ [periplasm] + Putrescine [periplasm] -> H+ [cytosol] + Putrescine [cytosol]. Putrescine transport in via proton symport, encoded by WP_020089063.1.
- H+ [periplasm] + Uridine [periplasm] <-> H+ [cytosol] + Uridine [cytosol]. Uridine transport in via proton symport (periplasm), no gene assigned.
- H+ [periplasm] + D-Xylose [periplasm] -> H+ [cytosol] + D-Xylose [cytosol]. D-xylose transport in via proton symport (periplasm), encoded by WP_020089887.1 or WP_020090293.1.
- ATP [cytosol] + H2O [cytosol] + D Arabinose [periplasm] -> ADP [cytosol] + H+ [cytosol] + Phosphate [cytosol] + D Arabinose [cytosol]. D-arabinose transport via ABC system (periplasm), no gene assigned.
- H+ [periplasm] + D Arabinose [cytosol] -> H+ [cytosol] + D Arabinose [periplasm]. D-arabinose transport via proton antiport (periplasm), encoded by WP_020088715.1 or WP_020089986.1 or WP_081624621.1.
- ATP [cytosol] + Reduced glutathione [cytosol] + H2O [cytosol] -> ADP [cytosol] + H+ [cytosol] + Phosphate [cytosol] + Reduced glutathione [periplasm]. Glutathione export via ABC system (cytoplasm to periplasm), encoded by WP_020088603.1 or (WP_020089534.1 and cydC).
- ATP [cytosol] + H2O [cytosol] + Reduced glutathione [periplasm] -> ADP [cytosol] + Reduced glutathione [cytosol] + H+ [cytosol] + Phosphate [cytosol]. Reduced glutathione via ABC system (periplasm), no gene assigned.
- Lactose [cytosol] + H+ [periplasm] -> H+ [cytosol] + Lactose [periplasm]. Lactose transport via proton aniport (periplasm), encoded by WP_020088715.1 or WP_081624621.1.
- H+ [periplasm] + Lactose [periplasm] <-> H+ [cytosol] + Lactose [cytosol]. Lactose transport via proton symport (periplasm), no gene assigned.
- H+ [periplasm] + L-Lysine [periplasm] -> H+ [cytosol] + L-Lysine [cytosol]. L-lysine transport in via proton symport (periplasm), encoded by WP_033388890.1.
- L-Lysine [cytosol] + H+ [periplasm] -> H+ [cytosol] + L-Lysine [periplasm]. L-lysine transport out via proton antiport (cytoplasm to periplasm), encoded by WP_020089909.1.
- H+ [periplasm] + Melibiose [periplasm] -> H+ [cytosol] + Melibiose [cytosol]. Melibiose transport in via symport (periplasm), encoded by ACEPSU_RS03535.
- Melibiose [cytosol] + H+ [periplasm] -> H+ [cytosol] + Melibiose [periplasm]. Melibiose transport in via antiport (periplasm), encoded by WP_020088715.1 or WP_081624621.1.